1163743.3 (emmamglass/PATHGENN): Terpenoid backbone biosynthesis
Organism: Helicobacter pylori HUP-B14
10 reactions and 9 genes.
The model file names no subsystems; reactions are grouped by the subsystem or pathway that their identifiers have in BiGG, VMH, KEGG or MetaCyc, so a group may be only a fragment of its pathway.
Identifiers like hcn:HPB14_01050 are KEGG genes, often of other species, which seem to stand in for this genome's matching genes.

1. 1-Deoxy-D-xylulose-5-phosphate isomeroreductase (rxn19646_c), EC 1.1.1.267
   2-C-methyl-D-erythritol4-phosphate + NADP <-> 1-deoxy-D-xylulose5-phosphate + NADPH + H+  (cytosol)
   Genes: hcn:HPB14_01050

2. Cdp-Me Kinase (rxn27525_c), EC 2.7.1.148
   4--cytidine5-diphospho-2-C-methyl-D-erythritol + ATP <-> 2-phospho-4--cytidine5-diphospho-2-C-methyl-D-erythritol + ADP + H+  (cytosol)
   Genes: hcn:HPB14_06920

3. 2-C-methyl-D-erythritol 2,4-cyclodiphosphate synthase (rxn28646_c), EC 4.6.1.12
   2-C-methyl-D-erythritol2-4-cyclodiphosphate + CMP -> 2-phospho-4--cytidine5-diphospho-2-C-methyl-D-erythritol  (cytosol)
   Genes: hcn:HPB14_02085

4. (E)-4-hydroxy-3-methylbut-2-en-1-yl-diphosphate:oxidized ferredoxin (rxn32619_c), EC 1.17.7.1
   2 H+ + 2-C-methyl-D-erythritol2-4-cyclodiphosphate + 2 Reducedferredoxin <-> H2O + 1-Hydroxy-2-methyl-2-butenyl 4-diphosphate + 2 Oxidizedferredoxin  (cytosol)
   Genes: hcn:HPB14_03545

5. (E)-4-hydroxy-3-methylbut-2-en-1-yl diphosphate reductase (rxn26481_c), EC 1.17.1.2
   1-Hydroxy-2-methyl-2-butenyl 4-diphosphate + NADH + H+ -> DMAPP + H2O + NAD  (cytosol)
   Genes: piv:NCTC13079_00754 or hpy:HP0400

6. (2E,6E)-farnesyl diphosphate synthetase (rxn38135_c), EC 2.5.1.1
   Isopentenyldiphosphate + DMAPP -> PPi + H+ + Geranyldiphosphate  (cytosol)
   Genes: hcn:HPB14_04520

7. (2E,6E)-farnesyl diphosphate synthase (rxn38104_c), EC 2.5.1.10
   Geranyldiphosphate + Isopentenyldiphosphate -> Farnesyldiphosphate + PPi + H+  (cytosol)
   Genes: hcn:HPB14_04520

8. (2E,6E)-Farnesyl-Diphosphate:Isopentenyl-Diphosphate Farnesyltranstransferase (Adding 5 Isopentenyl Units) (rxn09037_c), EC 2.5.1.90
   5 Isopentenyldiphosphate + Farnesyldiphosphate -> Farnesylfarnesylgeraniol + 5 PPi + 5 H+  (cytosol)
   Genes: hcn:HPB14_01185

9. (E)-4-hydroxy-3-methylbut-2-en-1-yl diphosphate reductase (rxn19956_c), EC 1.17.1.2
   NADPH + H+ + 1-Hydroxy-2-methyl-2-butenyl 4-diphosphate -> Isopentenyldiphosphate + H2O + NADP  (cytosol)
   Genes: piv:NCTC13079_00754 or hpy:HP0400

10. Di-Trans,Poly-Cis-Decaprenyl-Diphosphate:Isopentenyl-Diphosphate (rxn32376_c), EC 2.5.1.31
   trans,trans,cis-Geranylgeranyl diphosphate + 7 Isopentenyldiphosphate -> 7 PPi + 7 H+ + Bactoprenyl diphosphate  (cytosol)
   Genes: hcn:HPB14_05780